Bradyrhizobium_SEED_model (jplfaria/play): Terpenoid backbone biosynthesis
Organism: an organism or community that the file does not name
13 reactions.
The model file names no subsystems; reactions are grouped by the subsystem or pathway that their identifiers have in BiGG, VMH, KEGG or MetaCyc, so a group may be only a fragment of its pathway.

1. 1-Deoxy-D-xylulose-5-phosphate isomeroreductase (rxn03958_c0), EC 1.1.1.267
   H+ + NADPH + 1-deoxy-D-xylulose5-phosphate -> NADP + 2-C-methyl-D-erythritol4-phosphate  (cytosol_0)
   Genes: unknown gene

2. CTP: 2-C-Methyl-D-erythritol 4-phosphate cytidylyltransferase (rxn03907_c0), EC 2.7.7.60
   2-C-methyl-D-erythritol4-phosphate + CTP -> 4--cytidine5-diphospho-2-C-methyl-D-erythritol + PPi  (cytosol_0)
   Genes: unknown gene

3. ATP 4 Cytidine 5 diphospho 2 C methyl D erythritol 2 phosphotransferase (rxn03908_c0), EC 2.7.1.148
   ATP + 4--cytidine5-diphospho-2-C-methyl-D-erythritol -> ADP + 2-phospho-4--cytidine5-diphospho-2-C-methyl-D-erythritol + H+  (cytosol_0)
   Genes: unknown gene

4. 2 Phospho 4 cytidine 5 diphospho 2 C methyl D erythritol CMP lyase cyclizing (rxn03910_c0), EC 4.6.1.12
   2-phospho-4--cytidine5-diphospho-2-C-methyl-D-erythritol -> 2-C-methyl-D-erythritol2-4-cyclodiphosphate + CMP  (cytosol_0)
   Genes: unknown gene

5. Mevalonate NADP plus oxidoreductase CoA acylating (rxn01501_c0), EC 1.1.1.34
   HMG-CoA + 2 H+ + 2 NADPH -> CoA + Mevalonic acid + 2 NADP  (cytosol_0)
   Genes: unknown gene

6. ATP:(R)-mevalonate 5-phosphotransferase (rxn01607_c0), EC 2.7.1.36
   ATP + Mevalonic acid -> 5-phosphomevalonate + H+ + ADP  (cytosol_0)
   Genes: unknown gene

7. ATP:(R)-5-phosphomevalonate phosphotransferase (rxn02322_c0), EC 2.7.4.2
   5-phosphomevalonate + ATP + H+ -> 5-diphosphomevalonate + ADP  (cytosol_0)
   Genes: unknown gene

8. ATP R 5 diphosphomevalonate carboxy lyase adding ATP isopentenyl diphosphate forming (rxn00829_c0), EC 4.1.1.33
   5-diphosphomevalonate + ATP -> CO2 + Isopentenyldiphosphate + Phosphate + ADP  (cytosol_0)
   Genes: unknown gene

9. Undecaprenyl diphosphate synthase (rxn09345_c0), EC 2.5.1.31
   Farnesyldiphosphate + 8 Isopentenyldiphosphate -> 8 H+ + 8 PPi + Bactoprenyl diphosphate  (cytosol_0)
   Genes: unknown gene

10. Dimethylallyl-diphosphate:isopentenyl-diphosphate (rxn01213_c0), EC 2.5.1.1
   DMAPP + Isopentenyldiphosphate -> Geranyldiphosphate + H+ + PPi  (cytosol_0)
   Genes: unknown gene

11. Geranyl-diphosphate:isopentenyl-diphosphate geranyltrans-transferase (rxn01466_c0), EC 2.5.1.10
   Isopentenyldiphosphate + Geranyldiphosphate -> H+ + Farnesyldiphosphate + PPi  (cytosol_0)
   Genes: unknown gene

12. 2E 6E farnesyl diphosphate isopentenyl diphosphate farnesyltranstransferase adding 3 isopentenyl units (rxn13477_c0), EC 2.5.1.83
   3 Isopentenyldiphosphate + Farnesyldiphosphate -> 3 H+ + all-trans-Hexaprenyl diphosphate + 3 PPi  (cytosol_0)
   Genes: unknown gene

13. dimethyallyl diphosphate:NADP+ oxidoreductase (rxn04996_c0), EC 1.17.1.2
   1-Hydroxy-2-methyl-2-butenyl 4-diphosphate + NADPH + H+ -> DMAPP + NADP + H2O  (cytosol_0)
   Genes: unknown gene